model_modified (SysBioChalmers/EnzymeConstrained_humanModels): Serotonin and melatonin biosynthesis
Organism: Homo sapiens
7 reactions and 15 genes.

- O2 + tetrahydrobiopterin + tryptophan => 4alpha-hydroxytetrahydrobiopterin + 5-hydroxy-L-tryptophan in the cytosol. HMR_4537 (EC 1.14.16.4), encoded by TPH1.
- 6-hydroxymelatonin + H+ <=> hydroxide + melatonin in the cytosol. HMR_4548 (EC 1.14.14.1), encoded by CYP1B1 or CYP1A1. PMID 12044950.
- H2O + O2 + serotonin => 5-hydroxyindoleacetaldehyde + H+ + H2O2 + NH3 in the cytosol. HMR_4558 (EC 1.4.3.4), encoded by MAOB or MAOA.
- 5-hydroxyindoleacetaldehyde + H2O + NAD+ => 5-hydroxyindoleacetate + 2 H+ + NADH in the cytosol. HMR_4559 (EC 1.2.1.3), encoded by ALDH3A2 or ALDH2 or ALDH1B1 or ALDH9A1 or ALDH7A1. PMID 8155713, 8605195.
- 5-hydroxyindoleacetaldehyde + H2O + O2 => 5-hydroxyindoleacetate + H+ + H2O2 in the cytosol. HMR_4560 (EC 1.2.3.1), encoded by AOX1. PMID 11569919, 16143537.
- 5-hydroxyindoleacetaldehyde + H+ + NADPH <=> 5-hydroxytryptophol + NADP+ in the cytosol. HMR_4561 (EC 1.1.1.1), encoded by ADH5. PMID 10336614.
- 5-hydroxytryptophol + SAM => 5-methoxytryptophol + H+ + SAH in the cytosol. HMR_4563 (EC 2.1.1.6), encoded by COMT or LRRC51 or TOMT. PMID 7743212, 11821057.

Genes: TPH1, CYP1B1, CYP1A1, MAOB, MAOA, ALDH3A2, ALDH2, ALDH1B1, ALDH9A1, ALDH7A1, AOX1, ADH5, COMT, LRRC51, TOMT